Porphyrin and chlorophyll metabolism in Listeria monocytogenes serotype 4b (strain F2365)
Subsystem of Path2Models BMID000000140507, a genome-scale metabolic model of Listeria monocytogenes serotype 4b (strain F2365). It holds 47 reactions and 34 genes.
The model assigns no subsystems; reactions are grouped by the KEGG pathway of their KEGG reaction, so a group may be only a fragment of its pathway. Arrows are two-way because the pipeline did not curate directions.

- H2O + heme b + Farnesyl diphosphate <=> diphosphate(3-) + ferroheme o in the intracellular. protoheme IX farnesyltransferase (EC 2.5.1.-), encoded by LMOf2365_2088. KEGG R07411.
- ferroheme o <=> heme a in the intracellular. R07412, encoded by LMOf2365_2089. KEGG R07412.
- H(+) + GTP + adenosylcobinamide phosphate(1-) <=> diphosphate(3-) + adenosylcobinamide-GDP in the intracellular. R05222 (EC 2.7.7.62), encoded by LMOf2365_1154. KEGG R05222.
- H(+) + GMP(3-) + adenosylcobalamin <=> adenosylcobinamide-GDP + alpha-ribazole in the intracellular. R05223 (EC 2.7.8.26), encoded by LMOf2365_1155. KEGG R05223.
- alpha-ribazole + phosphate <=> alpha-ribazole 5'-phosphate(2-) + H2O in the intracellular. R04594 (EC 3.1.3.73), encoded by LMOf2365_1156. KEGG R04594.
- ATP + L-glutamate + tRNA(Glu) <=> diphosphate(3-) + AMP + L-glutamyl-tRNA(Glu) in the intracellular. L-glutamate:tRNA(Glu) ligase (AMP-forming) (EC 6.1.1.17, 6.1.1.24), encoded by LMOf2365_0249. KEGG R05578.
- H(+) + NADPH + L-glutamyl-tRNA(Glu) <=> (S)-4-amino-5-oxopentanoic acid zwitterion + NADP(+) + tRNA(Glu) in the intracellular. L-glutamate-semialdehyde: NADP+ oxidoreductase(L-glutamyl-tRNA(Glu)-forming) (EC 1.2.1.70), encoded by LMOf2365_1578. KEGG R04109.
- 5-aminolevulinate <=> (S)-4-amino-5-oxopentanoic acid zwitterion in the intracellular. (S)-4-Amino-5-oxopentanoate 4,5-aminomutase (EC 5.4.3.8), encoded by LMOf2365_1574 or LMOf2365_1709. KEGG R02272.
- H(+) + cobalt-precorrin-6A + NADPH <=> NADP(+) + cobalt-dihydro-precorrin 6 in the intracellular. R05812 (EC 1.3.1.54), encoded by LMOf2365_1209. KEGG R05812.
- CO(2) + S-adenosyl-L-homocysteine + cobalt-precorrin-7 <=> S-adenosyl-L-methionine + cobalt-dihydro-precorrin 6 in the intracellular. R07774 (EC 2.1.1.-), encoded by LMOf2365_1204. KEGG R07774.
- 2 CO(2) + 2 5'-deoxyadenosine + protoporphyrinogen(2-) + 2 L-methionine zwitterion <=> 2 S-adenosyl-L-methionine + coproporphyrinogen III(4-) in the intracellular. coproporphyrinogen-III:S-adenosyl-L-methionine oxidoreductase(decarboxylating) (EC 1.3.99.22), encoded by LMOf2365_1495. KEGG R06895.
- H(+) + 2 S-adenosyl-L-homocysteine + dihydrosirohydrochlorin <=> 2 S-adenosyl-L-methionine + uroporphyrinogen III(8-) in the intracellular. S-adenosyl-L-methionine:uroporphyrin-III C-methyltransferase (EC 2.1.1.107), encoded by LMOf2365_1210. KEGG R03194.
- H(+) + S-adenosyl-L-homocysteine + cobalt-factor III <=> S-adenosyl-L-methionine + cobalt-sirohydrochlorin in the intracellular. S-adenosyl-L-methionine:cobalt-factor-II C20-methyltransferase (EC 2.1.1.151), encoded by LMOf2365_1212. KEGG R05808.
- S-adenosyl-L-homocysteine + cobalt-precorrin 4 <=> S-adenosyl-L-methionine + cobalt-precorrin 3 in the intracellular. R05809 (EC 2.1.1.131), encoded by LMOf2365_1208. KEGG R05809.
- H(+) + S-adenosyl-L-homocysteine + cobalt-precorrin 5 <=> S-adenosyl-L-methionine + cobalt-precorrin 4 in the intracellular. cobalt-precorrin-4 methyltransferase (EC 2.1.1.133), encoded by LMOf2365_1206. KEGG R05810.
- H(+) + S-adenosyl-L-homocysteine + cobalt-precorrin-8X <=> S-adenosyl-L-methionine + cobalt-precorrin-7 in the intracellular. S-adenosyl-L-methionine:precorrin-7 C15-methyltransferase (C-12-decarboxylating) (EC 2.1.1.196), encoded by LMOf2365_1205. KEGG R07775.
- H(+) + precorrin-3A(7-) + S-adenosyl-L-homocysteine <=> S-adenosyl-L-methionine + dihydrosirohydrochlorin in the intracellular. S-adenosyl-L-methionine:precorrin-4 C20-methyltransferase (EC 2.1.1.130), encoded by LMOf2365_1212. KEGG R03948.
- 2 H(+) + precorrin-4(8-) + S-adenosyl-L-homocysteine <=> precorrin-3B(7-) + S-adenosyl-L-methionine in the intracellular. S-adenosyl-L-methionine:precorrin-3B C17-methyltransferase (EC 2.1.1.131), encoded by LMOf2365_1208. KEGG R05180.
- H(+) + precorrin-5(8-) + S-adenosyl-L-homocysteine <=> precorrin-4(8-) + S-adenosyl-L-methionine in the intracellular. S-adenosyl-L-methionine:precorrin-4 C11 methyltransferase (EC 2.1.1.133), encoded by LMOf2365_1206. KEGG R05181.
- 2 H(+) + S-adenosyl-L-homocysteine + cobalt-precorrin-6A <=> S-adenosyl-L-methionine + Cobalt-precorrin 5B in the intracellular. S-adenosyl-L-methionine:cobalt-precorrin-5B (C1)-methyltransferase (EC 2.1.1.195), encoded by LMOf2365_1203. KEGG R07773.
- H(+) + acetaldehyde + Cobalt-precorrin 5B <=> 2 H(+) + H2O + cobalt-precorrin 5 in the intracellular. cobalt-precorrin 5A acylhydrolase (EC 3.7.1.12), encoded by LMOf2365_1207. KEGG R07772.
- H(+) + NADH(2-) + sirohydrochlorin <=> NAD(+) + dihydrosirohydrochlorin in the intracellular. S-Adenosyl-L-methionine:uroporphyrin-III C-methyltransferase (EC 1.3.1.76, 2.1.1.107), encoded by LMOf2365_1148. KEGG R03947.
- H(+) + cobalt-sirohydrochlorin <=> Co(2+) + sirohydrochlorin in the intracellular. sirohydrochlorin cobalt-lyase (EC 4.99.1.3), encoded by LMOf2365_1211. KEGG R05807.
- H(+) + 2 H(+) + siroheme <=> Fe(2+) + sirohydrochlorin in the intracellular. S-Adenosyl-L-methionine:uroporphyrin-III C-methyltransferase (EC 4.99.1.4), encoded by LMOf2365_1148. KEGG R02864.
- 2 H(+) + heme b <=> Fe(2+) + Protoporphyrin in the intracellular. protoheme ferro-lyase (protoporphyrin-forming) (EC 4.99.1.1), encoded by LMOf2365_2244. KEGG R00310.
- 3 hydrogen peroxide + Protoporphyrin <=> protoporphyrinogen(2-) + 3 dioxygen in the intracellular. protoporphyrinogen-IX:oxygen oxidoreductase (EC 1.3.3.4), encoded by LMOf2365_0903. KEGG R03222.
- 2 H(+) + dioxygen + coproporphyrinogen III(4-) <=> 2 CO(2) + 2 H2O + protoporphyrinogen(2-) in the intracellular. Coproporphyrinogen:oxygen oxidoreductase(decarboxylating) (EC 1.3.3.3), encoded by LMOf2365_1495. KEGG R03220.
- 4 H(+) + uroporphyrinogen III(8-) <=> 4 CO(2) + coproporphyrinogen III(4-) in the intracellular. Uroporphyrinogen-III carboxy-lyase (EC 4.1.1.37), encoded by LMOf2365_2245. KEGG R03197.
- 4 H(+) + uroporphyrinogen I <=> 4 CO(2) + coproporphyrinogen I in the intracellular. Uroporphyrinogen I carboxy-lyase (EC 4.1.1.37), encoded by LMOf2365_2245. KEGG R04972.
- H(+) + O-phosphonato-L-threonine(2-) <=> CO(2) + (R)-1-ammoniopropan-2-yl phosphate(1-) in the intracellular. L-threonine-O-3-phosphate carboxy-lyase (EC 4.1.1.81), encoded by LMOf2365_1177. KEGG R06530.
- H(+) + ADP + adenosylcobinamide phosphate(1-) + phosphate <=> (R)-1-ammoniopropan-2-yl phosphate(1-) + ATP + adenosylcobyrate in the intracellular. adenosylcobyric acid:(R)-1-aminopropan-2-yl phosphate ligase (EC 6.3.1.10), encoded by LMOf2365_1201. KEGG R06529.
- 4 H(+) + 4 ADP + adenosylcobyrate + 4 L-glutamate + 4 phosphate <=> adenosylcob(III)yrinate a,c-diamide + 4 H2O + 4 ATP + 4 L-glutamine zwitterion in the intracellular. R05225 (EC 6.3.5.10), encoded by LMOf2365_1217. KEGG R05225.
- 2 H2O + 2 ATP + 2 L-glutamine zwitterion + hydrogenobyrinate <=> 2 H(+) + 2 ADP + 2 L-glutamate + 2 phosphate + hydrogenobyrinate a,c-diamide in the intracellular. R05224 (EC 6.3.5.9), encoded by LMOf2365_1200. KEGG R05224.
- 2 H(+) + 2 ADP + 2 L-glutamate + 2 phosphate + cob(II)yrinic acid a,c diamide(4-) <=> cob(II)yrinate(6-) + 2 H2O + 2 ATP + 2 L-glutamine zwitterion in the intracellular. cobyrinate:L-glutamine amido-ligase (ADP-forming) (EC 6.3.5.11), encoded by LMOf2365_1200. KEGG R05815.
- cob(II)yrinate(6-) <=> cobalt-precorrin-8X in the intracellular. R05814 (EC 5.4.1.2), encoded by LMOf2365_1202. KEGG R05814.
- H(+) + adenosylcobinamide + ADP + phosphate <=> (2R)-2-hydroxypropylammonium + ATP + adenosylcobyrate in the intracellular. adenosylcobyric acid:(R)-1-aminopropan-2-ol ligase (ADP-forming) (EC 6.3.1.10), encoded by LMOf2365_1201. KEGG R07302.
- H2O + adenosylcobinamide <=> (2R)-2-hydroxypropylammonium + adenosylcobyrate in the intracellular. adenosylcobinamide amidohydrolase (EC 3.5.1.90), encoded by LMOf2365_1201. KEGG R05226.
- Protoporphyrin + 3 Menaquinol <=> protoporphyrinogen(2-) + 3 Menaquinone in the intracellular. protoporphyrinogen IX:menaquinone oxidoreductase (EC 1.3.5.3), encoded by LMOf2365_0903. KEGG R09489.
- H2O + uroporphyrinogen III(8-) <=> preuroporphyrinogen(8-) in the intracellular. Hydroxymethylbilane hydro-lyase(cyclizing) (EC 4.2.1.75), encoded by LMOf2365_1210 or LMOf2365_1576. KEGG R03165.
- H2O + 4 porphobilinogen(1-) <=> 4 NH4(+) + preuroporphyrinogen(8-) in the intracellular. porphobilinogen:(4-[2-carboxyethyl]-3-[carboxymethyl]pyrrol-2-yl)methyltransferase (hydrolysing) (EC 2.5.1.61, 4.2.1.24, 4.3.1.8), encoded by LMOf2365_1577. KEGG R00084.
- H(+) + H(+) + precorrin-6A + NADPH <=> NADP(+) + precorrin-6B in the intracellular. precorrin-6Y:NADP+ oxidoreductase (EC 1.3.1.54), encoded by LMOf2365_1209. KEGG R05150.
- H(+) + 2 H2O + porphobilinogen(1-) <=> 2 5-aminolevulinate in the intracellular. 5-aminolevulinate hydro-lyase (adding 5-aminolevulinate and cyclizing; porphobilinogen-forming) (EC 4.2.1.24), encoded by LMOf2365_1575. KEGG R00036.
- H(+) + precorrin-8X(7-) <=> hydrogenobyrinate in the intracellular. Precorrin 8X 11,12-methylmutase (EC 5.4.1.2), encoded by LMOf2365_1202. KEGG R05177.
- H(+) + ATP + cob(I)alamin <=> triphosphate(4-) + adenosylcobalamin in the intracellular. ATP:cob(I)alamin Co-beta-adenosyltransferase (EC 2.5.1.17), encoded by LMOf2365_1191. KEGG R01492.
- H(+) + O-phosphonato-L-threonine(2-) + ADP <=> L-threonine zwitterion + ATP in the intracellular. ATP:L-threonine O-phosphotransferase (EC 2.7.1.177), encoded by LMOf2365_1178. KEGG R06531.
- H(+) + ADP + adenosylcobinamide phosphate(1-) <=> ATP + adenosylcobinamide in the intracellular. R05221 (EC 2.7.1.156), encoded by LMOf2365_1154. KEGG R05221.
- H(+) + GTP + adenosylcobinamide <=> H(+) + GDP(2-) + adenosylcobinamide phosphate(1-) in the intracellular. R06558 (EC 2.7.1.156), encoded by LMOf2365_1154. KEGG R06558.

Genes: LMOf2365_1495, LMOf2365_2088, LMOf2365_2244, LMOf2365_0903, LMOf2365_2245, LMOf2365_1210, LMOf2365_1576, LMOf2365_1577, LMOf2365_1575, LMOf2365_1574, LMOf2365_1709, LMOf2365_1578, LMOf2365_1148, LMOf2365_1211, LMOf2365_1212, LMOf2365_1208, LMOf2365_1206, LMOf2365_1209, LMOf2365_1204, LMOf2365_1205, LMOf2365_1202, LMOf2365_1200, LMOf2365_1217, LMOf2365_1154, LMOf2365_1191, LMOf2365_1177, LMOf2365_1155, LMOf2365_1156, LMOf2365_2089, LMOf2365_1201, LMOf2365_1207, LMOf2365_1203, LMOf2365_1178, LMOf2365_0249